Lysine metabolism in Campylobacter jejuni subsp jejuni 2008 988
Subsystem of AGORA2 Campylobacter jejuni subsp jejuni 2008 988, a genome-scale metabolic model of Campylobacter jejuni subsp jejuni 2008 988, version 2.01. It holds 14 reactions and 17 genes.

1. Lysine biosynthesis AAA pathway 2/AcetylCoA to Lysine (ACCOALYS2)
   N2-Acetyl-L-aminoadipyl-delta-phosphate + NADPH → N2-Acetyl-L-aminoadipate semialdehyde + NADP+ + phosphate  (cytosol)
   Genes: CJE154_RS01425 or WP_002868665.1

2. N2-(D-1-carboxylethyl)-L-lysine:NADP+ oxidoreductase (L-lysine-forming) (CELYSOR)
   H2O + Lysopine + NADP+ ⇌ H+ + L-lysine + NADPH + Pyruvate  (cytosol)
   Genes: CJE154_RS01165 or WP_002868635.1

3. lysine decarboxylase (LYSDC), EC 4.1.1.18
   H+ + L-lysine → 1,5-Diaminopentane + CO2  (cytosol)
   Genes: CJE154_RS09160 or WP_043019041.1

4. dihydrodipicolinate synthase (DHDPS), EC 4.3.3.7
   L-Aspartate 4-semialdehyde + Pyruvate → 2,3-Dihydrodipicolinate + 2 H2O + H+  (cytosol)

5. dihydrodipicolinate reductase (NADPH) (DHDPRy), EC 1.3.1.26
   2,3-Dihydrodipicolinate + H+ + NADPH → NADP+ + 2,3,4,5-Tetrahydrodipicolinate  (cytosol)

6. tetrahydrodipicolinate succinylase (THDPS), EC 2.3.1.117
   H2O + Succinyl-CoA + 2,3,4,5-Tetrahydrodipicolinate → CoA + N-Succinyl-2-L-amino-6-oxoheptanedioate  (cytosol)
   Genes: (CJE154_RS08670 or WP_002851311.1) or (WP_002851311.1 or CJE154_RS08670)

7. succinyldiaminopimelate transaminase (SDPTA), EC 2.6.1.17
   2-Oxoglutarate + N-Succinyl-LL-2,6-diaminoheptanedioate ⇌ L-glutamate + N-Succinyl-2-L-amino-6-oxoheptanedioate  (cytosol)
   Genes: CJE154_RS03975

8. N6-(L-1,3-Dicarboxypropyl)-L-lysine:NAD+ oxidoreductase (SACCRPOR)
   H2O + NAD+ + L-saccharopinate(1-) ⇌ L-allysine + L-glutamate + H+ + NADH  (cytosol)
   Genes: WP_002852026.1

9. D-2,6-Diaminohexanoic acid 5,6-aminomutase (DAHAM)
   D-lysine ⇌ 2,5-Diaminohexanoate  (cytosol)
   Genes: WP_002896138.1

10. L-2-Amino-6-oxopimelate conversion to 2,3,4,5-Tetrahydrodipicolinate (spontaneous) (L2A6ODs)
   L-2-Amino-6-oxopimelate → H2O + H+ + 2,3,4,5-Tetrahydrodipicolinate  (cytosol)

11. succinyl-diaminopimelate desuccinylase (SDPDS), EC 3.5.1.18
   H2O + N-Succinyl-LL-2,6-diaminoheptanedioate → LL-2,6-Diaminoheptanedioate + Succinate  (cytosol)
   Genes: CJE154_RS01300

12. diaminopimelate epimerase (DAPE), EC 5.1.1.7
   LL-2,6-Diaminoheptanedioate ⇌ meso-2,6-Diaminoheptanedioate  (cytosol)
   Genes: CJE154_RS02080 or WP_002872139.1

13. diaminopimelate decarboxylase (DAPDC), EC 4.1.1.20
   meso-2,6-Diaminoheptanedioate + H+ → CO2 + L-lysine  (cytosol)
   Genes: WP_002858733.1 or CJE154_RS05100

14. rxn01421 (r0396)
   2-oxoadipate(2-) + NAD+ + Ammonium ⇌ 2-aminomuconate(2-) + H2O + H+ + NADH  (cytosol)
   Genes: WP_002896414.1

Genes: CJE154_RS01425, WP_002868665.1, CJE154_RS01165, WP_002868635.1, WP_002896138.1, WP_002858733.1, CJE154_RS05100, CJE154_RS02080, WP_002872139.1, CJE154_RS09160, WP_043019041.1, WP_002852026.1, CJE154_RS01300, CJE154_RS03975, CJE154_RS08670, WP_002851311.1, WP_002896414.1